sucrose degradation III (sucrose invertase) in an organism or community that the file does not name
Subsystem of SRR22360838_bin.1 (ParkinsonLab/Chicken_microbiome), a genome-scale metabolic model of an organism or community that the file does not name. It holds 4 reactions and 1 gene.

reaction | equation | compartment | EC | gene rule | PMID
rxn00558_c0: D-glucose-6-phosphate aldose-ketose-isomerase | D-glucose-6-phosphate ⇌ D-fructose-6-phosphate | cytosol | 5.3.1.9 | k141_17483_8250_6913 | -
rxn02380_c0: beta-D-Glucose 6-phosphate ketol-isomerase | beta-D-Glucose 6-phosphate ⇌ D-fructose-6-phosphate | cytosol | 5.3.1.9 | k141_17483_8250_6913 | -
rxn01977_c0: alpha-D-Glucose 6-phosphate ketol-isomerase | D-glucose-6-phosphate ⇌ beta-D-Glucose 6-phosphate | cytosol | 5.3.1.9 | k141_17483_8250_6913 | -
rxn15364_c0: alpha-D-Glucose 6-phosphate ketol-isomerase | 6-O-phosphonato-alpha-D-glucopyranose ⇌ 6-O-phosphonato-beta-D-fructofuranose | cytosol | 5.3.1.9 | k141_17483_8250_6913 | -